One subsystem of AGORA2 Lactobacillus paracasei subsp paracasei Lpp74, a genome-scale metabolic model of Lactobacillus paracasei subsp paracasei Lpp74, version 2.01: 4 reactions and 7 genes.
Reactions are grouped by the subsystem they have in other AGORA2 strains.

1. Adenine Phosphoribosyltransferase, EC 2.4.2.7, 2.4.2.8
   Adenine + 5-Phospho-alpha-D-ribose 1-diphosphate => AMP + Diphosphate  (cytoplasm)
   Genes: WP_003565731.1 or LPP74_RS00935

2. Guanine Phosphoribosyltransferase, EC 2.4.2.22, 2.4.2.7, 2.4.2.8
   Guanine + 5-Phospho-alpha-D-ribose 1-diphosphate => GMP + Diphosphate  (cytoplasm)
   Genes: LPP74_RS05565

3. Hypoxanthine Phosphoribosyltransferase (Hypoxanthine), EC 2.4.2.8
   Hypoxanthine + 5-Phospho-alpha-D-ribose 1-diphosphate => IMP + Diphosphate  (cytoplasm)
   Genes: LPP74_RS05565

4. uracil phosphoribosyltransferase, EC 2.4.2.9
   5-Phospho-alpha-D-ribose 1-diphosphate + uracil => Diphosphate + UMP  (cytoplasm)
   Genes: (WP_003564957.1 or WP_003565966.1 or LPP74_RS02455 or LPP74_RS05750) and LPP74_RS02455

Genes: WP_003565731.1, LPP74_RS00935, LPP74_RS05565, WP_003564957.1, WP_003565966.1, LPP74_RS02455, LPP74_RS05750

Subsystem: Nucleotide salvage pathway